A KEGG organism pathway
Organism: Burkholderia sp. KJ006 (Prokaryotes > Bacteria > Betaproteobacteria > Burkholderia)
The steps and any description are KEGG's general ones. This genome's genes are matched to them by orthology.

## Reaction sequence 1
1. L-Glutamate => L-Glutamyl-tRNA(Glu). tRNA(Glu) + L-Glutamate + ATP <=> L-Glutamyl-tRNA(Glu) + Diphosphate + AMP (R05578, EC 6.1.1.17). Catalysed by glutamyl-tRNA synthetase: MYA_1842.
2. L-Glutamyl-tRNA(Glu) => (S)-4-Amino-5-oxopentanoate. L-Glutamyl-tRNA(Glu) + NADPH + H+ <=> (S)-4-Amino-5-oxopentanoate + tRNA(Glu) + NADP+ (R04109, EC 1.2.1.70). Catalysed by glutamyl-tRNA reductase: MYA_0426.
3. (S)-4-Amino-5-oxopentanoate => 5-Aminolevulinate. 5-Aminolevulinate <=> (S)-4-Amino-5-oxopentanoate (R02272, EC 5.4.3.8). Catalysed by glutamate-1-semialdehyde 2,1-aminomutase: MYA_3506, MYA_0849.
4. 5-Aminolevulinate => Porphobilinogen. 2 5-Aminolevulinate <=> Porphobilinogen + 2 H2O (R00036, EC 4.2.1.24). Catalysed by porphobilinogen synthase: MYA_0299.
5. Porphobilinogen => Hydroxymethylbilane. 4 Porphobilinogen + H2O <=> Hydroxymethylbilane + 4 Ammonia (R00084, EC 2.5.1.61). Catalysed by hydroxymethylbilane synthase: MYA_2197.
6. Hydroxymethylbilane => Uroporphyrinogen III. Hydroxymethylbilane <=> Uroporphyrinogen III + H2O (R03165, EC 4.2.1.75). Catalysed by uroporphyrinogen III methyltransferase / synthase: MYA_2196.
7. Uroporphyrinogen III => Coproporphyrinogen III. Uroporphyrinogen III <=> Coproporphyrinogen III + 4 CO2 (R03197, EC 4.1.1.37). Catalysed by uroporphyrinogen decarboxylase: MYA_0108.
8. Coproporphyrinogen III => Protoporphyrinogen IX. Coproporphyrinogen III + Oxygen <=> Protoporphyrinogen IX + 2 CO2 + 2 H2O (R03220, EC 1.3.3.3). Catalysed by coproporphyrinogen III oxidase: MYA_2090. Alternatively: Coproporphyrinogen III + 2 S-Adenosyl-L-methionine <=> Protoporphyrinogen IX + 2 CO2 + 2 L-Methionine + 2 5'-Deoxyadenosine (R06895, EC 1.3.98.3). Catalysed by oxygen-independent coproporphyrinogen III oxidase: MYA_0808.
9. Protoporphyrinogen IX => Protoporphyrin. Protoporphyrinogen IX + 3 Acceptor <=> Protoporphyrin + 3 Reduced acceptor (R12605, EC 1.3.99.-). Catalysed by protoporphyrinogen IX oxidase: MYA_0568.
10. Protoporphyrin => Heme. Protoporphyrin + Fe2+ <=> Heme + 2 H+ (R00310, EC 4.98.1.1). Catalysed by protoporphyrin/coproporphyrin ferrochelatase: MYA_0657.

## Reaction sequence 2 (genes listed for only part of it)
1. Uroporphyrinogen III => Precorrin 2. 2 S-Adenosyl-L-methionine + Uroporphyrinogen III <=> 2 S-Adenosyl-L-homocysteine + Precorrin 2 (R03194, EC 2.1.1.107). Catalysed by uroporphyrin-III C-methyltransferase: MYA_4170, MYA_1478, MYA_2241; uroporphyrinogen III methyltransferase / synthase: MYA_2196.
2. Precorrin 2 => Sirohydrochlorin. Reaction R03947. No gene is listed for this step.
3. Sirohydrochlorin => Cobalt-sirohydrochlorin. Sirohydrochlorin + Cobalt ion <=> Cobalt-sirohydrochlorin + 2 H+ (R05807, EC 4.99.1.3). Catalysed by sirohydrochlorin cobaltochelatase: MYA_2240.
4. Cobalt-sirohydrochlorin => Cobalt-factor III. Cobalt-sirohydrochlorin + S-Adenosyl-L-methionine <=> Cobalt-factor III + S-Adenosyl-L-homocysteine (R05808, EC 2.1.1.151). Catalysed by precorrin-2/cobalt-factor-2 C20-methyltransferase: MYA_1488.
5. Cobalt-factor III => Cobalt-precorrin 4. S-Adenosyl-L-methionine + Cobalt-factor III + Reduced acceptor <=> S-Adenosyl-L-homocysteine + Cobalt-precorrin 4 + Acceptor (R11580, EC 2.1.1.272). Catalysed by cobalt-precorrin 5A hydrolase / cobalt-factor III methyltransferase / precorrin-3B C17-methyltransferase: MYA_1487.
6. Cobalt-precorrin 4 => Cobalt-precorrin 5A. Cobalt-precorrin 4 + S-Adenosyl-L-methionine <=> Cobalt-precorrin 5A + S-Adenosyl-L-homocysteine (R05810, EC 2.1.1.271). Catalysed by precorrin-4/cobalt-precorrin-4 C11-methyltransferase: MYA_1494.
7. Cobalt-precorrin 5A => Cobalt-precorrin 5B. Cobalt-precorrin 5A + H2O <=> Cobalt-precorrin 5B + Acetaldehyde (R07772, EC 3.7.1.12). Catalysed by cobalt-precorrin 5A hydrolase: MYA_1477; cobalt-precorrin 5A hydrolase / cobalt-factor III methyltransferase / precorrin-3B C17-methyltransferase: MYA_1487.
8. Cobalt-precorrin 5B => Cobalt-precorrin 6. Cobalt-precorrin 5B + S-Adenosyl-L-methionine <=> Cobalt-precorrin 6 + S-Adenosyl-L-homocysteine (R07773, EC 2.1.1.195). Catalysed by cobalt-precorrin-5B (C1)-methyltransferase: MYA_1492.
9. Cobalt-precorrin 6 => Cobalt-dihydro-precorrin 6. Cobalt-precorrin 6 + NADH + H+ <=> Cobalt-dihydro-precorrin 6 + NAD+ (R05812, EC 1.3.1.106). Catalysed by precorrin-6A/cobalt-precorrin-6A reductase: MYA_1493.
10. Cobalt-dihydro-precorrin 6 => Cobalt-precorrin 7. Cobalt-dihydro-precorrin 6 + S-Adenosyl-L-methionine <=> Cobalt-precorrin 7 + S-Adenosyl-L-homocysteine + CO2 (R07774, EC 2.1.1.196). Catalysed by precorrin-6B C5,15-methyltransferase / cobalt-precorrin-6B C5,C15-methyltransferase: MYA_1491.
11. Cobalt-precorrin 7 => Cobalt-precorrin 8. Cobalt-precorrin 7 + S-Adenosyl-L-methionine <=> Cobalt-precorrin 8 + S-Adenosyl-L-homocysteine (R07775, EC 2.1.1.289). Catalysed by precorrin-6B C5,15-methyltransferase / cobalt-precorrin-6B C5,C15-methyltransferase: MYA_1491.
12. Cobalt-precorrin 8 <=> Cobyrinate (R05814, EC 5.4.99.60). Catalysed by precorrin-8X/cobalt-precorrin-8 methylmutase: MYA_1489.
13. Cobyrinate => Cob(II)yrinate a,c diamide. Cobyrinate + 2 L-Glutamine + 2 ATP + 2 H2O <=> Cob(II)yrinate a,c diamide + 2 L-Glutamate + 2 ADP + 2 Orthophosphate (R05815, EC 6.3.5.11). Catalysed by cobyrinic acid a,c-diamide synthase: MYA_1475.

## Reaction sequence 3 (genes listed for only part of it)
1. Cob(II)yrinate a,c diamide => Adenosyl cobyrinate a,c diamide. 2 ATP + 2 Cob(II)yrinate a,c diamide + [Reduced NADPH---hemoprotein reductase] <=> 2 Triphosphate + 2 Adenosyl cobyrinate a,c diamide + [Oxidized NADPH---hemoprotein reductase] (R12184, EC 2.5.1.17). Catalysed by cob(I)alamin adenosyltransferase: MYA_0644; cob(I)alamin adenosyltransferase: MYA_1476.
2. Adenosyl cobyrinate a,c diamide => Adenosyl cobyrinate hexaamide. Reaction R05225. No gene is listed for this step.
3. Adenosyl cobyrinate hexaamide => Adenosyl cobinamide. ATP + Adenosyl cobyrinate hexaamide + (R)-1-Aminopropan-2-ol <=> ADP + Orthophosphate + Adenosyl cobinamide (R07302, EC 6.3.1.10). Catalysed by cobalamin biosynthesis protein CobC: MYA_2220; adenosylcobinamide-phosphate synthase: MYA_2219, MYA_0966.
4. Adenosyl cobinamide => Adenosyl cobinamide phosphate. Adenosyl cobinamide + ATP <=> Adenosyl cobinamide phosphate + ADP (R05221, EC 2.7.1.156). Catalysed by adenosylcobinamide kinase / adenosylcobinamide-phosphate guanylyltransferase: MYA_2218. Alternatively: Adenosyl cobinamide + GTP <=> Adenosyl cobinamide phosphate + GDP (R06558, EC 2.7.1.156). Catalysed by adenosylcobinamide kinase / adenosylcobinamide-phosphate guanylyltransferase: MYA_2218.
  Alternative to steps 3-4: Adenosyl cobyrinate hexaamide => Adenosyl cobinamide phosphate. Adenosyl cobyrinate hexaamide + D-1-Aminopropan-2-ol O-phosphate + ATP <=> Adenosyl cobinamide phosphate + ADP + Orthophosphate (R06529, EC 6.3.1.10). Catalysed by cobalamin biosynthesis protein CobC: MYA_2220; adenosylcobinamide-phosphate synthase: MYA_2219, MYA_0966.
5. Adenosyl cobinamide phosphate => Adenosine-GDP-cobinamide. Adenosyl cobinamide phosphate + GTP <=> Adenosine-GDP-cobinamide + Diphosphate (R05222, EC 2.7.7.62). Catalysed by adenosylcobinamide kinase / adenosylcobinamide-phosphate guanylyltransferase: MYA_2218.
6. New starting compound: Dimethylbenzimidazole => N1-(5-Phospho-alpha-D-ribosyl)-5,6-dimethylbenzimidazole. Nicotinate D-ribonucleotide + Dimethylbenzimidazole <=> Nicotinate + N1-(5-Phospho-alpha-D-ribosyl)-5,6-dimethylbenzimidazole + H+ (R04148, EC 2.4.2.21). Catalysed by nicotinate-nucleotide--dimethylbenzimidazole phosphoribosyltransferase: MYA_2224.
7. N1-(5-Phospho-alpha-D-ribosyl)-5,6-dimethylbenzimidazole => alpha-Ribazole. N1-(5-Phospho-alpha-D-ribosyl)-5,6-dimethylbenzimidazole + H2O <=> alpha-Ribazole + Orthophosphate (R04594, EC 3.1.3.73). Catalysed by alpha-ribazole phosphatase: MYA_2222.
8. Adenosine-GDP-cobinamide + alpha-Ribazole => Cobamide coenzyme. Cobamide coenzyme + GMP <=> Adenosine-GDP-cobinamide + alpha-Ribazole (R05223, EC 2.7.8.26). Catalysed by adenosylcobinamide-GDP ribazoletransferase: MYA_2223.

## Reaction sequence 4 (genes listed for only part of it)
1. Uroporphyrinogen III => Precorrin 2. Reaction R03194 (MYA_4170, MYA_1478, MYA_2241, MYA_2196), as in step 1 of reaction sequence 2.
2. Precorrin 2 => Precorrin 3A. S-Adenosyl-L-methionine + Precorrin 2 <=> S-Adenosyl-L-homocysteine + Precorrin 3A + H+ (R03948, EC 2.1.1.130). Catalysed by precorrin-2/cobalt-factor-2 C20-methyltransferase: MYA_1488.
3. Precorrin 3A => Precorrin 3B. Reaction R05217. No gene is listed for this step.
4. Precorrin 3B => Precorrin 4. S-Adenosyl-L-methionine + Precorrin 3B <=> S-Adenosyl-L-homocysteine + Precorrin 4 (R05180, EC 2.1.1.131). Catalysed by cobalt-precorrin 5A hydrolase / cobalt-factor III methyltransferase / precorrin-3B C17-methyltransferase: MYA_1487.
5. Precorrin 4 => Precorrin 5. S-Adenosyl-L-methionine + Precorrin 4 <=> S-Adenosyl-L-homocysteine + Precorrin 5 (R05181, EC 2.1.1.133). Catalysed by precorrin-4/cobalt-precorrin-4 C11-methyltransferase: MYA_1494.
6. Precorrin 5 => Precorrin 6X. Reaction R05219. No gene is listed for this step.
7. Precorrin 6X => Precorrin 6Y. Precorrin 6Y + NADP+ <=> Precorrin 6X + NADPH + H+ (R05150, EC 1.3.1.54). Catalysed by precorrin-6A/cobalt-precorrin-6A reductase: MYA_1493.
8. Precorrin 6Y => Precorrin 8X. 2 S-Adenosyl-L-methionine + Precorrin 6Y <=> 2 S-Adenosyl-L-homocysteine + Precorrin 8X + CO2 (R05149, EC 2.1.1.132). Catalysed by precorrin-6B C5,15-methyltransferase / cobalt-precorrin-6B C5,C15-methyltransferase: MYA_1491.
9. Precorrin 8X <=> Hydrogenobyrinate (R05177, EC 5.4.99.61). Catalysed by precorrin-8X/cobalt-precorrin-8 methylmutase: MYA_1489.
10. Hydrogenobyrinate => Hydrogenobyrinate a,c diamide. Hydrogenobyrinate + 2 L-Glutamine + 2 ATP + 2 H2O <=> Hydrogenobyrinate a,c diamide + 2 Orthophosphate + 2 L-Glutamate + 2 ADP (R05224, EC 6.3.5.9). Catalysed by cobyrinic acid a,c-diamide synthase: MYA_1475.
11. Hydrogenobyrinate a,c diamide => Cob(II)yrinate a,c diamide. Hydrogenobyrinate a,c diamide + Cobalt ion + ATP + H2O <=> Cob(II)yrinate a,c diamide + Orthophosphate + ADP + H+ (R05227, EC 6.6.1.2). Catalysed by cobaltochelatase CobN: MYA_1482.

## Further reactions
  Coproporphyrin III => Fe-coproporphyrin III. Fe-coproporphyrin III + 2 H+ <=> Coproporphyrin III + Fe2+ (R11329, EC 4.99.1.9). Catalysed by protoporphyrin/coproporphyrin ferrochelatase: MYA_0657.
  Cob(I)yrinate a,c diamide => Adenosyl cobyrinate a,c diamide. Cob(I)yrinate a,c diamide + ATP <=> Adenosyl cobyrinate a,c diamide + Triphosphate (R05220, EC 2.5.1.17). Catalysed by cob(I)alamin adenosyltransferase: MYA_0644; cob(I)alamin adenosyltransferase: MYA_1476.
  Uroporphyrinogen I => Coproporphyrinogen I. Uroporphyrinogen I <=> Coproporphyrinogen I + 4 CO2 (R04972, EC 4.1.1.37). Catalysed by uroporphyrinogen decarboxylase: MYA_0108.
  Protoporphyrin => Magnesium protoporphyrin. ATP + Protoporphyrin + Magnesium cation + H2O <=> ADP + Orthophosphate + Magnesium protoporphyrin + 2 H+ (R03877, EC 6.6.1.1). Catalysed by magnesium chelatase subunit I: MYA_1483.
  Fe2+ => Fe3+. Oxygen + 4 Fe2+ + 4 H+ <=> 4 Fe3+ + 2 H2O (R00078, EC 1.16.3.1). Catalysed by bacterioferritin: MYA_1988.
  Heme => Heme O. Heme + H2O + trans,trans-Farnesyl diphosphate <=> Heme O + Diphosphate (R07411, EC 2.5.1.141). Catalysed by heme o synthase: MYA_2596.
  Heme O => Heme A. Heme O + H2O + 2 Acceptor <=> Heme A + 2 Reduced acceptor (R07412, EC 1.17.99.9). Catalysed by heme a synthase: MYA_2597.
  Heme => Biliverdin-IX-delta + Fe2+. Heme + 3 Reduced acceptor + 3 Oxygen <=> Biliverdin-IX-delta + CO + Fe2+ + 3 Acceptor + 3 H2O (R11816, EC 1.14.99.58). Catalysed by heme oxygenase (biliverdin-IX-beta and delta-forming): MYA_0205.
  Heme => Biliverdin-IX-beta + Fe2+. Heme + 3 Reduced acceptor + 3 Oxygen <=> Biliverdin-IX-beta + CO + Fe2+ + 3 Acceptor + 3 H2O (R11817, EC 1.14.99.58). Catalysed by heme oxygenase (biliverdin-IX-beta and delta-forming): MYA_0205.
  Cob(I)alamin => Cobamide coenzyme. ATP + Cob(I)alamin <=> Triphosphate + Cobamide coenzyme (R01492, EC 2.5.1.17). Catalysed by cob(I)alamin adenosyltransferase: MYA_0644; cob(I)alamin adenosyltransferase: MYA_1476.
  Cobinamide => Adenosyl cobinamide. ATP + Cobinamide <=> Triphosphate + Adenosyl cobinamide (R07268, EC 2.5.1.17). Catalysed by cob(I)alamin adenosyltransferase: MYA_0644; cob(I)alamin adenosyltransferase: MYA_1476.

This pathway is Porphyrin metabolism - Burkholderia sp. KJ006.
KEGG pathway buk00860
Class: Metabolism > Metabolism of cofactors and vitamins

Porphyrins are a group of chemical compounds with the backbone ring structure consisting of four linked pyrrole units. Metal complexes of porphyrins, as well as those of corrinoids with the one-carbon shorter ring structure, play important biological roles. They include iron-containing heme, magnesium-containing chlorophyll, nickel-containing coenzyme F430 and cobalt-containing cobamide (such as vitamin B12 coenzyme) as shown in this map.

## Modules complete in this genome
  Heme biosynthesis, plants and bacteria, glutamate => heme (M00121)
